AGORA2 Escherichia coli O104 H4 str Ec11 4987: Pyrimidine catabolism
Organism: Escherichia coli O104 H4 str Ec11 4987
16 reactions and 19 genes.

- 2-Deoxy-5-hydroxymethylcytidine-5-diphosphate + ATP <=> 2-Deoxy-5-hydroxymethylcytidine-5-triphosphate + ADP in the cytosol. ATP:2-deoxy-5-hydroxymethylcytidine-5-diphosphate phosphotransferase, encoded by WP_000963837.1.
- cytosine + Water + proton => Ammonium + uracil in the cytosol. Cytosine Deaminase (EC 3.5.4.1), encoded by BAE69_RS18625 or WP_001295686.1.
- hydrogenphosphate + Uridine <=> alpha-D-Ribose 1-phosphate + uracil in the cytosol. Pyrimidine-Nucleoside Phosphorylase (Uracil) (EC 2.4.2.2, 2.4.2.3), encoded by WP_000045177.1 or BAE69_RS13530.
- dCTP + 2 Water => dUMP + Ammonium + Diphosphate in the cytosol. dCTP aminohydrolase (dUMP-forming), encoded by WP_000553555.1 or BAE69_RS03890.
- dUMP + Water => Deoxyuridine + hydrogenphosphate in the cytosol. 5-Nucleotidase (dUMP) (EC 3.1.3.5, 3.1.3.89), encoded by BAE69_RS19345 or BAE69_RS06930.
- 5,6-dihydrouracil + Water => N-carbamoyl-beta-alaninate + proton in the cytosol. Dihydropyrimidinase (5, 6-Dihydrouracil) (EC 3.5.2.2), encoded by BAE69_RS15405 or BAE69_RS12365.
- 5,6-dihydrothymine + Water => 3-Ureidoisobutyrate + proton in the cytosol. Dihydropyrimidinase (Dihydrothymine) (EC 3.5.2.2), encoded by BAE69_RS12365 or BAE69_RS15405.
- dUTP + Water => dUMP + proton + Diphosphate in the cytosol. DUTP Diphosphatase (EC 3.6.1.-, 3.6.1.23, 3.6.1.9), encoded by (WP_000976070.1 or BAE69_RS12210) or (BAE69_RS09100 or WP_000892317.1 or WP_001305111.1).
- 5-Methylcytosine + Water + proton => Ammonium + Thymine in the cytosol. 5-Methylcytosine aminohydrolase (EC 3.5.4.1), encoded by WP_001295686.1 or BAE69_RS18625.
- hydrogenphosphate + Thymidine <=> 2-Deoxy-D-ribose 1-phosphate + Thymine in the cytosol. Thymidine Phosphorylase (EC 2.4.2.2, 2.4.2.4), encoded by WP_000477808.1 or BAE69_RS16715.
- Water + UMP => hydrogenphosphate + Uridine in the cytosol. 5-Nucleotidase (UMP) (EC 3.1.3.5), encoded by BAE69_RS19345.
- dCMP + Water => Deoxycytidine + hydrogenphosphate in the cytosol. 5-Nucleotidase (dCMP) (EC 3.1.3.5, 3.1.3.89), encoded by BAE69_RS19345.
- Deoxycytidine + Water + proton => Deoxyuridine + Ammonium in the cytosol. Deoxycytidine Deaminase (EC 3.5.4.5), encoded by (WP_000553555.1 or BAE69_RS03890) or BAE69_RS19580.
- CMP + Water => Cytidine + hydrogenphosphate in the cytosol. 5-Nucleotidase (CMP) (EC 3.1.3.5, 3.1.3.91), encoded by BAE69_RS19345.
- Cytidine + Water + proton => Ammonium + Uridine in the cytosol. Cytidine Deaminase (EC 3.5.4.5), encoded by (WP_000553555.1 or BAE69_RS03890) or BAE69_RS19580.
- dTMP + Water => hydrogenphosphate + Thymidine in the cytosol. 5-Nucleotidase (dTMP) (EC 3.1.3.35, 3.1.3.5, 3.1.3.89), encoded by BAE69_RS19345.